cis-genanyl-CoA degradation in an organism or community that the file does not name
Subsystem of L_lactis_3A (DriesClose/Validation-PaRMMoSaHN), a genome-scale metabolic model of an organism or community that the file does not name. It holds 4 reactions and 1 gene.

1. Acetate:CoA ligase (AMP-forming) (rxn00175_c0), EC 6.2.1.1
   ATP + CoA + Acetate → PPi + H+ + AMP + Acetyl-CoA  (cytosol)

2. ATP:acetate adenylyltransferase (rxn00226_c0), EC 6.2.1.1
   ATP + Acetate → PPi + Acetyl adenylate  (cytosol)

3. acetyl adenylate:CoA acetyltransferase (rxn00176_c0), EC 6.2.1.1
   CoA + Acetyl adenylate → H+ + AMP + Acetyl-CoA  (cytosol)

4. geranoyl-CoA:carbon-dioxide ligase (ADP-forming) (rxn11569_c0), EC 6.4.1.5
   ATP + H2CO3 + Geranoyl-CoA ⇌ Phosphate + H+ + ADP + Isohexenyl-glutaconyl-CoA  (cytosol)
   Genes: EABAIN_04215